One subsystem of Rickettsia_prowazekii_str._Madrid_E_SEED_model (dengxiao01/model_contorl), a genome-scale metabolic model of Rickettsia prowazekii str. Madrid E: 5 reactions and 2 genes.
The model file names no subsystems; reactions are grouped by the subsystem or pathway that their identifiers have in BiGG, VMH, KEGG or MetaCyc, so a group may be only a fragment of its pathway.

- UDP + H(+) + beta-D-GlcNAc-(1->4)-Mur2Ac(oyl-L-Ala-gamma-D-Glu-L-Lys-D-Ala-D-Ala)-di-trans,octa-cis-undecaprenyl diphosphate <=> UDP-N-acetyl-alpha-D-glucosamine + Mur2Ac(oyl-L-Ala-gamma-D-Glu-L-Lys-D-Ala-D-Ala)-di-trans,octa-cis-undecaprenyl diphosphate in the cytoplasm. mnxr146661c3 (EC 2.4.1.227), encoded by peg.397.
- UDP + H(+) + di-trans-octa-cis-undecaprenyl diphospho-[N-acetyl-alpha-D-glucosaminyl-(1->4)]-N-acetyl-alpha-D-muramoyl-L-alanyl-D-glutamyl-meso-2,6-diaminopimeloyl-D-alanyl-D-alanine <=> UDP-N-acetyl-alpha-D-glucosamine + di-trans-octa-cis-undecaprenyl diphospho-N-acetyl-alpha-D-muramoyl-L-alanyl-D-glutamyl-meso-2,6-diaminopimeloyl-D-alanyl-D-alanine in the cytoplasm. mnxr151860c3 (EC 2.4.1.227), encoded by peg.397.
- UMP + di-trans-octa-cis-undecaprenyl diphospho-N-acetyl-alpha-D-muramoyl-L-alanyl-D-glutamyl-meso-2,6-diaminopimeloyl-D-alanyl-D-alanine <=> UDP-N-acetylmuramoyl-L-alanyl-D-glutamyl-6-carboxy-L-lysyl-D-alanyl- D-alanine + all-trans-undecaprenyl phosphate in the cytoplasm. mnxr145902c3 (EC 2.7.8.13), encoded by peg.567.
- UMP + Mur2Ac(oyl-L-Ala-gamma-D-Glu-L-Lys-D-Ala-D-Ala)-di-trans,octa-cis-undecaprenyl diphosphate <=> UDP-N-acetyl-alpha-D-muramoyl-L-alanyl-gamma-D-glutamyl-L-lysyl-D-alanyl-D-alanine + all-trans-undecaprenyl phosphate in the cytoplasm. mnxr151527c3 (EC 2.7.8.13), encoded by peg.567.
- di-trans,octa-cis-undecaprenyl diphosphate + H2O => H(+) + all-trans-undecaprenyl phosphate + phosphate in the cytoplasm. mnxr195399c3 (EC 3.6.1.27), no gene assigned.

Genes: peg.567, peg.397

Subsystem: Peptidoglycan biosynthesis